Pathway: Biosynthesis of various plant secondary metabolites - Rhodococcus sp. 21391
KEGG pathway rhzq00999
Organism: Rhodococcus sp. 21391 (Prokaryotes > Bacteria > Actinomycetota > Rhodococcus)
Projected from a reference pathway through KEGG orthologs, so not all of it need apply to this organism.
Only part of this genome's gene assignments is listed here.
Class: Metabolism > Biosynthesis of other secondary metabolites

[Reactions]
cis-beta-D-Glucosyl-2-hydroxycinnamate => cis-2-Hydroxycinnamate. cis-beta-D-Glucosyl-2-hydroxycinnamate + H2O <=> cis-2-Hydroxycinnamate + D-Glucose (R04998, EC 3.2.1.21). Catalysed by beta-glucosidase: GO592_09150.
